Gut microbiome atlas model msp_0161: Caffeine metabolism
Organism: [Eubacterium] sp. CAG:248 (metagenomic species pangenome msp_0161)
4 reactions.
The model file names no subsystems; reactions are grouped by the subsystem or pathway that their identifiers have in BiGG, VMH, KEGG or MetaCyc, so a group may be only a fragment of its pathway.

1. 1-methylxanthine:oxygen oxidoreductase, EC 1.17.3.2
   H2O + O2 + 1-Methylxanthine → H2O2 + 1-Methyluric acid  (cytosol)

2. 1,7-dimethylxanthine:oxygen oxidoreductase, EC 1.17.3.2
   H2O + O2 + Paraxanthine → H2O2 + 1,7-Dimethyluric acid  (cytosol)

3. 3,7-dimethylxanthine:oxygen oxidoreductase, EC 1.17.3.2
   H2O + O2 + Theobromine → H2O2 + 3,7-Dimethyluric acid  (cytosol)

4. 7-methylxanthine:oxygen oxidoreductase, EC 1.17.3.2
   H2O + O2 + 7-Methylxanthine → H2O2 + 7-Methyluric acid  (cytosol)